Phenylalanine, tyrosine and tryptophan biosynthesis in Phycisphaera mikurensis NBRC 102666
Subsystem of KBase model GCF_000284115.1, a genome-scale metabolic model of Phycisphaera mikurensis NBRC 102666. It holds 19 reactions and 16 genes.
The model file names no subsystems; reactions are grouped by the subsystem or pathway that their identifiers have in BiGG, VMH, KEGG or MetaCyc, so a group may be only a fragment of its pathway.

1. L-arogenate:NADP+ oxidoreductase, EC 1.3.1.78, 1.3.1.79
   NADP + Pretyrosine -> NADPH + CO2 + L-Tyrosine  (cytosol)
   Genes: PSMK_RS02735
   KEGG R00733

2. Shikimate:NADP+ 3-oxidoreductase, EC 1.1.1.25, 1.1.1.282
   NADP + Shikimate <-> NADPH + H+ + 3-Dehydroshikimate  (cytosol)
   Genes: PSMK_RS02610
   KEGG R02413

3. Phosphoenolpyruvate:D-erythrose-4-phosphate C-(1-carboxyvinyl)transferase (phosphate hydrolysing, 2-carboxy-2-oxoethyl-forming), EC 2.5.1.54, 4.1.2.15
   H2O + Phosphoenolpyruvate + D-Erythrose4-phosphate -> Phosphate + DAHP  (cytosol)
   Genes: PSMK_RS01990 and PSMK_RS01150
   KEGG R01826

4. 2-Dehydro-3-deoxy-D-arabino-heptonate 7-phosphate phosphate-lyase (cyclyzing), EC 4.2.3.4
   DAHP -> Phosphate + 5-Dehydroquinate  (cytosol)
   Genes: PSMK_RS09145 and PSMK_RS12690
   KEGG R03083

5. 3-Dehydroquinate hydro-lyase, EC 4.2.1.10
   5-Dehydroquinate -> H2O + 3-Dehydroshikimate  (cytosol)
   KEGG R03084

6. L-arogenate:NAD+ oxidoreductase, EC 1.3.1.43, 1.3.1.79
   NAD + Pretyrosine -> NADH + CO2 + L-Tyrosine  (cytosol)
   Genes: PSMK_RS02735
   KEGG R00732

7. ATP:shikimate 3-phosphotransferase, EC 2.7.1.71
   ATP + Shikimate -> ADP + H+ + 3-phosphoshikimate  (cytosol)
   KEGG R02412

8. Phosphoenolpyruvate:3-phosphoshikimate 5-O-(1-carboxyvinyl)-transferase, EC 2.5.1.19
   Phosphoenolpyruvate + 3-phosphoshikimate <-> Phosphate + 5-O--1-Carboxyvinyl-3-phosphoshikimate  (cytosol)
   Genes: PSMK_RS06600
   KEGG R03460

9. 5-O-(1-Carboxyvinyl)-3-phosphoshikimate phosphate-lyase (chorismate-forming), EC 4.2.3.5
   5-O--1-Carboxyvinyl-3-phosphoshikimate -> Phosphate + Chorismate  (cytosol)
   Genes: PSMK_RS03520
   KEGG R01714

10. Chorismate pyruvate-lyase (amino-accepting), EC 4.1.3.27
   L-Glutamine + Chorismate -> Pyruvate + L-Glutamate + H+ + Anthranilate  (cytosol)
   Genes: PSMK_RS07470 and PSMK_RS07845
   KEGG R00986

11. N-(5-Phospho-D-ribosyl)anthranilate:pyrophosphate phosphoribosyl-transferase, EC 2.4.2.18
   Anthranilate + PRPP -> PPi + H+ + N-5-phosphoribosyl-anthranilate  (cytosol)
   Genes: PSMK_RS05050
   KEGG R01073

12. N-(5-Phospho-beta-D-ribosyl)anthranilate ketol-isomerase, EC 5.3.1.24
   N-5-phosphoribosyl-anthranilate <-> 1-(2-carboxyphenylamino)-1-deoxyribulose 5-phosphate  (cytosol)
   Genes: PSMK_RS08010
   KEGG R03509

13. 1-(2-Carboxyphenylamino)-1-deoxy-D-ribulose-5-phosphate carboxy-lyase(cyclizing), EC 4.1.1.48
   H+ + 1-(2-carboxyphenylamino)-1-deoxyribulose 5-phosphate -> H2O + CO2 + Indoleglycerol phosphate  (cytosol)
   Genes: PSMK_RS07530
   KEGG R03508

14. (1S,2R)-1-C-(indol-3-yl)glycerol 3-phosphate D-glyceraldehyde-3-phosphate-lyase, EC 4.1.2.8, 4.2.1.20
   Indoleglycerol phosphate <-> Glyceraldehyde3-phosphate + indol  (cytosol)
   Genes: PSMK_RS11825 and PSMK_RS07515
   KEGG R02340

15. L-serine hydro-lyase (adding indole; L-tryptophan-forming), EC 4.2.1.122, 4.2.1.20
   L-Serine + indol -> H2O + L-Tryptophan  (cytosol)
   Genes: PSMK_RS11825 and PSMK_RS07515
   KEGG R00674

16. chorismate pyruvate-lyase (amino-accepting; anthranilate-forming), EC 4.1.3.27
   NH3 + Chorismate -> H2O + Pyruvate + H+ + Anthranilate  (cytosol)
   Genes: PSMK_RS07470 and PSMK_RS07845
   KEGG R00985

17. Chorismate pyruvatemutase, EC 5.4.99.5
   Chorismate -> Prephenate  (cytosol)
   KEGG R01715

18. prephenate hydro-lyase (decarboxylating; phenylpyruvate-forming), EC 4.2.1.51, 4.2.1.91
   H+ + Prephenate -> H2O + CO2 + Phenylpyruvate  (cytosol)
   Genes: PSMK_RS05690
   KEGG R01373

19. Prephenate:NADP+ oxidoreductase(decarboxylating), EC 1.3.1.13
   NADP + Prephenate -> NADPH + CO2 + p-hydroxyphenylpyruvate  (cytosol)
   KEGG R01730

Genes: PSMK_RS11825, PSMK_RS07515, PSMK_RS02735, PSMK_RS09145, PSMK_RS12690, PSMK_RS07470, PSMK_RS07845, PSMK_RS02610, PSMK_RS05690, PSMK_RS03520, PSMK_RS08010, PSMK_RS05050, PSMK_RS06600, PSMK_RS01990, PSMK_RS01150, PSMK_RS07530